One subsystem of Path2Models BMID000000140912, a genome-scale metabolic model of Dictyoglomus thermophilum (strain ATCC 35947 / DSM 3960 / H-6-12): 1 reaction and 5 genes.
The model assigns no subsystems; reactions are grouped by the KEGG pathway of their KEGG reaction, so a group may be only a fragment of its pathway. Arrows are two-way because the pipeline did not curate directions.

reaction | equation | compartment | EC | gene rule | PMID
R08034 | 2,4-Diamino-6-nitrotoluene ⇌ 2,4-Diamino-6-hydroxylaminotoluene | intracellular | 1.12.7.2, 1.12.99.6, 1.2.7.1, 1.2.7.4, 1.2.99.2, 2.1.1.245 | DICTH_1983 or DICTH_1984 or DICTH_1985 or DICTH_1986 or DICTH_0169 | -

Genes: DICTH_1983, DICTH_1984, DICTH_1985, DICTH_1986, DICTH_0169

Subsystem: Nitrotoluene degradation